Pentose and glucuronate interconversions in Enterococcus faecalis TX1346
Subsystem of AGORA2 Enterococcus faecalis TX1346, a genome-scale metabolic model of Enterococcus faecalis TX1346, version 2.01. It holds 15 reactions and 19 genes.

1. arabinose-5-phosphate isomerase, EC 5.3.1.13
   D-ribulose 5-phosphate(2-) <=> D-Arabinose 5-phosphate  (cytosol)
   Genes: HMPREF9519_RS08970
   MetaNetX MNXR300

2. D-Arabinonate hydro-lyase
   D-Arabinonate <=> 2-Dehydro-3-deoxy-D-xylonate + H2O  (cytosol)
   Genes: WP_002386438.1

3. L-arabinitol:NADP oxidoreductase, EC 1.1.1.21
   L-arabinitol + NADP+ <=> L-arabinose + H+ + NADPH  (cytosol)
   Genes: HMPREF9519_RS08765 or HMPREF9519_RS05005
   MetaNetX MNXR757

4. L-arabinose isomerase, EC 5.3.1.4
   L-arabinose <=> L-Ribulose  (cytosol)
   Genes: HMPREF9519_RS11220 or WP_002395709.1
   MetaNetX MNXR5440

5. 2-deoxy-D-gluconate 3-dehydrogenase
   2-Deoxy-D-gluconate + NAD+ <=> 3-Dehydro-2-deoxy-D-gluconate + H+ + NADH  (cytosol)
   Genes: HMPREF9519_RS08965

6. GDP-L-galactose phosphorylase
   phosphate + GDP-L-galactose <=> D-galactopyranose 1-phosphate + GDP + H+  (cytosol)
   Genes: WP_002396350.1

7. D-Gluconate:NAD+ 5-oxidoreductase
   D-gluconate + NAD+ <=> 5-Dehydro-D-gluconate + H+ + NADH  (cytosol)
   Genes: WP_002362994.1

8. ATP:D-galacturonate 1-phosphotransferase
   ATP + D-Galacturonate <=> ADP + D-Galacturonate 1-phosphate  (cytosol)
   Genes: WP_002355702.1

9. D-mannonate hydrolyase, EC 4.2.1.8
   D-Mannonate => 2-Dehydro-3-deoxy-D-gluconate + H2O  (cytosol)
   Genes: WP_002395974.1 or HMPREF9519_RS13225
   MetaNetX MNXR3617

10. 2-dehydro-3-deoxygluconokinase, EC 2.7.1.178, 2.7.1.45
   2-Dehydro-3-deoxy-D-gluconate + ATP => 2-Dehydro-3-deoxy-D-gluconate 6-phosphate + ADP + H+  (cytosol)
   Genes: HMPREF9519_RS08975 or HMPREF9519_RS10580

11. 2-deoxy-D-gluconate 3-dehydrogenase
   2-Dehydro-3-deoxy-D-gluconate + NAD+ <=> 2,5-Diketo-3-deoxy-D-gluconate + H+ + NADH  (cytosol)
   Genes: HMPREF9519_RS08965

12. L-ribulose-5-phosphate 3-epimerase, EC 5.1.3.22, 5.-.-.-
   L-Ribulose 5-phosphate <=> L-Xylulose 5-phosphate  (cytosol)
   Genes: 749516.3.1919_38.peg or 749516.3.2622_38.peg
   MetaNetX MNXR5347

13. L-ribulose-phosphate 4-epimerase, EC 5.1.3.4
   L-Ribulose 5-phosphate <=> D-xylulose 5-phosphate(2-)  (cytosol)
   Genes: HMPREF9519_RS04975
   MetaNetX MNXR4588

14. UDP-glucose 4,6-hydro-lyase (UDP-4-dehydro-6-deoxy-D-glucose-forming)
   UDPglucose <=> H2O + UDP-4-dehydro-6-deoxy-D-glucose  (cytosol)
   Genes: HMPREF9519_RS13225 or WP_002395974.1

15. xylose isomerase, EC 5.3.1.5
   aldehydo-D-xylose <=> D-xylulose  (cytosol)
   Genes: WP_002357685.1 or HMPREF9519_RS16820
   MetaNetX MNXR93714